Generated by homology with MetaCyc database (JunGeng/Microbiota-D3): 3-hydroxypropanoate cycle
Organism: Phocaeicola vulgatus ATCC 8482
5 reactions and 8 genes.

1. carbonic anhydrase;carbonate dehydratase;beta-carbonic anhydrase (RXN0-5224), EC 4.2.1.1
   hydrogencarbonate + H+ <=> CO2 + H2O  (system)
   Genes: BVU_RS01740 [WP_005842314.1]
   Evidence: PMID 2433278

2. malonic semialdehyde reductase;malonate semialdehyde reductase;3-hydroxypropionate:NADP+ oxidoreductase (RXN-8974), EC 1.1.1.298
   3-oxopropanoate + NADPH + H+ => 3-hydroxypropanoate + NADP+  (system)
   Genes: BVU_RS12520 [WP_005848295.1]

3. propionyl-CoA carboxylase;propionyl CoA carboxylase (PROPIONYL-COA-CARBOXY-RXN), EC 6.4.1.3
   ATP + hydrogencarbonate + propanoyl-CoA <=> ADP + (S)-methylmalonyl-CoA + H+ + phosphate  (system)
   Genes: BVU_RS07415 [WP_005845448.1] or BVU_RS15640 [WP_005846500.1] or BVU_RS12545 [WP_005847426.1]

4. methylmalonyl-CoA epimerase;DL-methylmalonyl-CoA racemase;methylmalonyl CoA epimerase (METHYLMALONYL-COA-EPIM-RXN), EC 5.1.99.1
   (R)-methylmalonyl-CoA <=> (S)-methylmalonyl-CoA  (system)
   Genes: mce [WP_005847427.1]

5. methylmalonyl-CoA mutase (METHYLMALONYL-COA-MUT-RXN), EC 5.4.99.2
   (R)-methylmalonyl-CoA <=> succinyl-CoA  (system)
   Genes: mutA [WP_005845694.1] or scpA [WP_005845696.1]